633701.0 (lanl/friendlyNets): Streptomycin biosynthesis
Organism: Hoylesella saccharolytica
5 reactions and 6 genes.
The model file names no subsystems; reactions are grouped by the subsystem or pathway that their identifiers have in BiGG, VMH, KEGG or MetaCyc, so a group may be only a fragment of its pathway.

1. dTTP:alpha-D-glucose-1-phosphate thymidylyltransferase, EC 2.7.7.24
   Glucose-1-phosphate + TTP -> PPi + dTDPglucose  (cytosol)
   Genes: EKY02981.1

2. dTDPglucose 4,6-hydro-lyase, EC 4.2.1.46
   dTDPglucose -> H2O + dTDP-4-oxo-6-deoxy-D-glucose  (cytosol)
   Genes: EKX96121.1 or EKY02691.1

3. dTDP-4-dehydro-6-deoxy-D-glucose 3,5-epimerase, EC 5.1.3.13
   dTDP-4-oxo-6-deoxy-D-glucose <-> dTDP-4-oxo-L-rhamnose  (cytosol)
   Genes: EKY00065.1

4. dTDP-6-deoxy-L-mannose:NADP+ 4-oxidoreductase, EC 1.1.1.133
   dTDP-rhamnose + NADP <-> NADPH + H+ + dTDP-4-oxo-L-rhamnose  (cytosol)
   Genes: EKY02358.1

5. 1D-myo-inositol-3-phosphate lyase (isomerizing), EC 5.5.1.4
   D-glucose-6-phosphate <-> Inositol 3-phosphate  (cytosol)
   Genes: EKX98350.1

Genes: EKY00065.1, EKX96121.1, EKY02691.1, EKY02981.1, EKX98350.1, EKY02358.1